AGORA2 Escherichia coli KTE127: Cholesterol metabolism
Organism: Escherichia coli KTE127
4 reactions and 3 genes.

1. Dimethylallyltranstransferase (DMATT), EC 2.5.1.1
   Dimethylallyl diphosphate + Isopentenyl diphosphate → Geranyl diphosphate + Diphosphate  (cytosol)
   Genes: A1YE_RS18300 and A1YE_RS03010 and unknown genes
   Rhea 22411; KEGG R01658; MetaNetX MNXR97512

2. Geranyltranstransferase (GRTT), EC 2.5.1.10
   Geranyl diphosphate + Isopentenyl diphosphate → Farnesyl diphosphate + Diphosphate  (cytosol)
   Genes: (unknown gene and A1YE_RS03010 and unknown gene and A1YE_RS18300) or A1YE_RS18300
   Rhea 19364; KEGG R02003; MetaNetX MNXR99634

3. Farnesyltranstransferase (FRTT), EC 2.5.1.29
   Farnesyl diphosphate + Isopentenyl diphosphate → 2-trans,6-trans,10-trans-geranylgeranyl diphosphate(3-) + Diphosphate  (cytosol)
   Genes: A1YE_RS03010
   MetaNetX MNXR55435

4. Farnesyltranstransferase (Trans, Trans, Cis-Geranylgeranyl Diphosphate-Generating) (FT), EC 2.5.1.-
   Farnesyl diphosphate + Isopentenyl diphosphate → Diphosphate + trans,trans,cis-Geranylgeranyl diphosphate  (cytosol)
   Genes: A1YE_RS19685
   MetaNetX MNXR99666